One subsystem of 100886.0 (lanl/friendlyNets), a genome-scale metabolic model of Catenibacterium mitsuokai: 4 reactions and 1 gene.
The model file names no subsystems; reactions are grouped by the subsystem or pathway that their identifiers have in BiGG, VMH, KEGG or MetaCyc, so a group may be only a fragment of its pathway.

1. Biotin:CoA ligase (AMP-forming), EC 6.2.1.11, 6.3.4.10, 6.3.4.11
   BIOT + ATP => PPi + Biotinyl-5-AMP  (cytosol)
   Genes: NQ499_RS02030 [WP_006504266.1]

2. Biotinyl-5'-AMP:apo-[carboxylase] ligase (AMP-forming), EC 6.3.4.10, 6.3.4.11, 6.3.4.15
   Biotinyl-5-AMP + Apo-[carboxylase] <=> AMP + H+ + Holo-[carboxylase]  (cytosol)
   Genes: NQ499_RS02030 [WP_006504266.1]

3. S-Adenosyl-L-methionine:8-amino-7-oxononanoate aminotransferase, EC 2.6.1.62
   8-Amino-7-oxononanoate + S-Adenosyl-L-methionine => 7-8-Diaminononanoate + S-Adenosyl-4-methylthio-2-oxobutanoate  (cytosol)

4. 7,8-Diaminononanoate:carbon-dioxide cyclo-ligase, EC 6.3.3.3
   ATP + CO2 + 7-8-Diaminononanoate => ADP + Phosphate + 3 H+ + Dethiobiotin  (cytosol)

Subsystem: Biotin metabolism